# Sulfur cycle - Sulfurimonas lithotrophica
KEGG pathway sulg01320
Organism: Sulfurimonas lithotrophica (Prokaryotes > Bacteria > Campylobacterota > Sulfurimonas)
The steps and any description are KEGG's general ones. This genome's genes are matched to them by orthology.
Class: Pathway map

Sulfur is one of the six most common chemical elements CHNOPS that constitute living organisms. This map shows a biogeochemical cycle of sulfur compounds and how different microorganisms are responsible for chemical transformations under different environments including atmospheric, hydrospheric and lithospheric environments. Details of chemical reactions and responsible enzymes are shown in map00920 for Sulfur metabolism. Here chemical transformations are represented by KEGG modules, including sulfur reduction from elemental sulfur to hydrogen sulfide by sulfur-reducing bacteria and archaea, sulfide oxidation from hydrogen sulfide to elemental sulfur by sulfur-oxidizing phototrophs, sulfur oxidataion from thiosulfate to sulfate by sulfur-oxidizing chemotrophs, dissimilatory sulfate reduction by sulfate-reducing bacteria and archaea, and assimilatory sulfate reduction by both prokaryotes and eukaryotes excluding animals.

Reactions:
Sulfate => Adenylyl sulfate. ATP + Sulfate <=> Diphosphate + Adenylyl sulfate (R00529, EC 2.7.7.4). Catalysed by sulfate adenylyltransferase subunit 1: cysN (FJR48_03735); sulfate adenylyltransferase subunit 2: cysD (FJR48_03730); sulfate adenylyltransferase: FJR48_04965.
Adenylyl sulfate => 3'-Phosphoadenylyl sulfate. ATP + Adenylyl sulfate <=> ADP + 3'-Phosphoadenylyl sulfate (R00509, EC 2.7.1.25). Catalysed by adenylylsulfate kinase: cysC (FJR48_03740), cysC (FJR48_03745).
Thiosulfate => Sulfate. Thiosulfate + 5 H2O + 8 Ferricytochrome c <=> 2 Sulfate + 8 Ferrocytochrome c + 10 H+ (R10151). Catalysed by sulfane dehydrogenase subunit SoxC: soxC (FJR48_00370); sulfur-oxidizing protein SoxY: FJR48_00380; sulfur-oxidizing protein SoxZ: soxZ (FJR48_00385); S-disulfanyl-L-cysteine oxidoreductase SoxD: FJR48_00375.
Hydrogen sulfide => L-Cysteine. O-Acetyl-L-serine + Hydrogen sulfide <=> L-Cysteine + Acetate (R00897, EC 2.5.1.47). Catalysed by cysteine synthase: cysK (FJR48_02950).

Modules complete in this genome:
Cysteine biosynthesis, serine => cysteine (M00021)
